Inositol phosphate metabolism in Arabidopsis thaliana
Subsystem of Model Exported from COBRA Toolbox (emilpaulitz/PCM), a genome-scale metabolic model of Arabidopsis thaliana. It holds 4 reactions and 7 genes.

reaction | equation | compartment | EC | gene rule | PMID
R01015: D-glyceraldehyde-3-phosphate aldose-ketose-isomerase | Glyceraldehyde 3-phosphate ⇌ Dihydroxyacetone phosphate | chloroplast | 5.3.1.1 | LOC107760622 or LOC107769721 or LOC107806500 or lcl_NW_015885035.1_prot_XP_016439038.1_34636 or lcl_NW_015942802.1_prot_XP_016486151.1_77016 | -
R07324: 1D-myo-inositol-3-phosphate lyase (isomerizing) | D-Glucose 6-phosphate → 1D-myo-Inositol 3-phosphate | chloroplast | 5.5.1.4 | - | -
R01187: 1D-myo-inositol 3-phosphate phosphohydrolase | H2O, water + 1D-myo-Inositol 3-phosphate → Orthophosphate + 2 H+, proton + myo-Inositol | chloroplast | 3.1.3.25 | IMPL1 or IMPL2 | -
R07279: ATP:1D-myo-inositol 3-phosphotransferase; | Adenosine 5-triphosphate + H+, proton + myo-Inositol → Adenosine 5-diphosphate + 1D-myo-Inositol 3-phosphate | chloroplast | 2.7.1.64 | unknown gene | -